AGORA2 Escherichia coli DEC14A: Butanoate metabolism
Organism: Escherichia coli DEC14A
11 reactions and 13 genes.

1. 2-hydroxyglutarate dehydrogenase, EC 1.1.99.2
   2-Oxoglutarate + H+ + NADH ⇌ 2-hydroxyglutarate + NAD+  (cytosol)
   Genes: WP_001439177.1

2. Acetyl-CoA:acetoacetyl-CoA transferase, reversible, EC 2.8.3.8
   Acetoacetyl-CoA + Acetate ⇌ Acetoacetate + Acetyl-CoA  (cytosol)
   Genes: BE34_RS13925 and BE34_RS13925
   MetaNetX MNXR340

3. (R)-3-Hydroxybutanoate:NAD+ oxidoreductase, EC 1.1.1.30
   (R)-3-hydroxybutyrate + NAD+ ⇌ Acetoacetate + H+ + NADH  (cytosol)
   Genes: (BE34_RS15090 or BE34_RS08955) or WP_001053159.1
   MetaNetX MNXR943

4. Acetyl-CoA:butyrate-CoA transferase, reversible, EC 2.8.3.8
   Acetate + Butanoyl-CoA ⇌ Acetyl-CoA + Butyrate  (cytosol)
   Genes: BE34_RS13925 and BE34_RS13925
   MetaNetX MNXR980

5. glutaryl-CoA dehydrogenase, EC 1.3.8.6
   FAD + glutaryl-CoA(5-) + H+ → crotonoyl-CoA(4-) + CO2 + FADH2  (cytosol)
   MetaNetX MNXR83034

6. acyl-CoA dehydrogenase (butanoyl-CoA), EC 1.3.8.1
   crotonoyl-CoA(4-) + H+ + NADH ⇌ Butanoyl-CoA + NAD+  (cytosol)
   Genes: BE34_RS20815
   MetaNetX MNXR410

7. malate decarboxylating oxidoreductase (decarboxylating), EC 1.1.1.83
   D-Malate + NAD+ → CO2 + NADH + Pyruvate  (cytosol)
   Genes: BE34_RS13450 and BE34_RS13450
   MetaNetX MNXR3382

8. acetoacetyl-CoA reductase reversible
   Acetoacetyl-CoA + H+ + NADPH → (S)-3-hydroxybutanoyl-CoA(4-) + NADP+  (cytosol)
   Genes: (BE34_RS15080 or WP_001192841.1) or (WP_001192841.1 or BE34_RS15080)

9. (S)-3-Hydroxybutanoyl-coa[c] 3-epimerase, EC 5.1.2.3
   (S)-3-hydroxybutanoyl-CoA(4-) ⇌ (R)-3-hydroxybutanoyl-CoA(4-)  (cytosol)
   Genes: (BE34_RS03480 or BE34_RS10655) or (BE34_RS03480 or BE34_RS10655)
   MetaNetX MNXR6494

10. succinate-semialdehyde dehydrogenase (NAD), reversible, EC 1.2.1.16, 1.2.1.24
   H2O + NAD+ + Succinic semialdehyde ⇌ 2 H+ + NADH + Succinate  (cytosol)
   Genes: BE34_RS14845
   MetaNetX MNXR4909

11. succinate-semialdehyde dehydrogenase (NADP), reversible, EC 1.2.1.16
   H2O + NADP+ + Succinic semialdehyde ⇌ 2 H+ + NADPH + Succinate  (cytosol)
   Genes: BE34_RS09340
   MetaNetX MNXR4910

Genes: WP_001439177.1, BE34_RS03480, BE34_RS10655, BE34_RS13925, BE34_RS20815, BE34_RS15090, BE34_RS08955, WP_001053159.1, BE34_RS13450, BE34_RS15080, WP_001192841.1, BE34_RS14845, BE34_RS09340